Metabolic pathways - Paraburkholderia phytofirmans OLGA172 (part 3 of 10)
KEGG pathway buz01100
Organism: Paraburkholderia phytofirmans OLGA172 (Prokaryotes > Bacteria > Betaproteobacteria > Paraburkholderia)
Genes are placed on KEGG's reference pathway by orthology. The organism may not use every step.

## PreQ1 biosynthesis, GTP => 7-Aminomethyl-7-deazaguanine (module M00988, complete in this genome)
8) 7-Cyano-7-carbaguanine <=> 7-Aminomethyl-7-carbaguanine. 7-Aminomethyl-7-carbaguanine + 2 NADP+ <=> 7-Cyano-7-carbaguanine + 2 NADPH + 2 H+ (R07605, EC 1.7.1.13). Catalysed by 7-cyano-7-deazaguanine reductase: AYM40_01940.

## Shikimate pathway, phosphoenolpyruvate + erythrose-4P => chorismate (module M00022, complete in this genome)
1) Phosphoenolpyruvate + D-Erythrose 4-phosphate <=> 2-Dehydro-3-deoxy-D-arabino-heptonate 7-phosphate. Phosphoenolpyruvate + D-Erythrose 4-phosphate + H2O <=> 2-Dehydro-3-deoxy-D-arabino-heptonate 7-phosphate + Orthophosphate (R01826, EC 2.5.1.54). Catalysed by 3-deoxy-7-phosphoheptulonate synthase: AYM40_02405, AYM40_28795.
2) 2-Dehydro-3-deoxy-D-arabino-heptonate 7-phosphate <=> 3-Dehydroquinate. 2-Dehydro-3-deoxy-D-arabino-heptonate 7-phosphate <=> 3-Dehydroquinate + Orthophosphate (R03083, EC 4.2.3.4). Catalysed by 3-dehydroquinate synthase: AYM40_18705.
3) 3-Dehydroquinate <=> 3-Dehydroshikimate. 3-Dehydroquinate <=> 3-Dehydroshikimate + H2O (R03084, EC 4.2.1.10). Catalysed by 3-dehydroquinate dehydratase II: AYM40_17810, AYM40_30945.
4) 3-Dehydroshikimate <=> Shikimate. Shikimate + NADP+ <=> 3-Dehydroshikimate + NADPH + H+ (R02413, EC 1.1.1.25). Catalysed by shikimate dehydrogenase: aroE (AYM40_17780).
5) Shikimate <=> Shikimate 3-phosphate. ATP + Shikimate <=> ADP + Shikimate 3-phosphate (R02412, EC 2.7.1.71). Catalysed by shikimate kinase: AYM40_18710.
6) Shikimate 3-phosphate <=> 5-O-(1-Carboxyvinyl)-3-phosphoshikimate. Phosphoenolpyruvate + Shikimate 3-phosphate <=> Orthophosphate + 5-O-(1-Carboxyvinyl)-3-phosphoshikimate (R03460, EC 2.5.1.19). Catalysed by 3-phosphoshikimate 1-carboxyvinyltransferase: AYM40_15140.
7) 5-O-(1-Carboxyvinyl)-3-phosphoshikimate <=> Chorismate. 5-O-(1-Carboxyvinyl)-3-phosphoshikimate <=> Chorismate + Orthophosphate (R01714, EC 4.2.3.5). Catalysed by chorismate synthase: AYM40_14015.

## Betaine degradation, bacteria, betaine => pyruvate (module M00975, complete in this genome)
1) Betaine <=> N,N-Dimethylglycine. Betaine + NADH + H+ + Oxygen <=> N,N-Dimethylglycine + NAD+ + Formaldehyde + H2O (R13016, EC 1.14.13.251). Catalysed by glycine betaine monooxygenase A: AYM40_25860; glycine betaine monooxygenase B: AYM40_25865.
2) N,N-Dimethylglycine <=> Sarcosine. N,N-Dimethylglycine + 2 Oxidized ferredoxin + H2O <=> Sarcosine + Formaldehyde + 2 Reduced ferredoxin + 2 H+ (R13028, EC 1.5.7.3). Catalysed by N,N-dimethylglycine/sarcosine dehydrogenase: AYM40_25840; N,N-dimethylglycine/sarcosine dehydrogenase ferredoxin subunit: AYM40_25845; N,N-dimethylglycine/sarcosine catabolism electron transfer flavoprotein subunit alpha: AYM40_25850; N,N-dimethylglycine/sarcosine catabolism electron transfer flavoprotein subunit beta: AYM40_25855.
3) Sarcosine <=> Glycine. Sarcosine + H2O + Oxygen <=> Glycine + Formaldehyde + Hydrogen peroxide (R00610, EC 1.5.3.1). Catalysed by sarcosine oxidase, subunit alpha: AYM40_25760; sarcosine oxidase, subunit beta: AYM40_25750; sarcosine oxidase, subunit delta: AYM40_25755; sarcosine oxidase, subunit gamma: AYM40_25765. Alternatively: Sarcosine + Tetrahydrofolate + Oxygen <=> Glycine + 5,10-Methylenetetrahydrofolate + Hydrogen peroxide (R12967, EC 1.5.3.24). Catalysed by sarcosine oxidase, subunit alpha: AYM40_25760; sarcosine oxidase, subunit beta: AYM40_25750; sarcosine oxidase, subunit delta: AYM40_25755; sarcosine oxidase, subunit gamma: AYM40_25765. Alternatively: Sarcosine + 2 Oxidized ferredoxin + H2O <=> Glycine + Formaldehyde + 2 Reduced ferredoxin + 2 H+ (R13029, EC 1.5.7.3). Catalysed by N,N-dimethylglycine/sarcosine dehydrogenase: AYM40_25840; N,N-dimethylglycine/sarcosine dehydrogenase ferredoxin subunit: AYM40_25845; N,N-dimethylglycine/sarcosine catabolism electron transfer flavoprotein subunit alpha: AYM40_25850; N,N-dimethylglycine/sarcosine catabolism electron transfer flavoprotein subunit beta: AYM40_25855.
4) Glycine <=> L-Serine. 5,10-Methylenetetrahydrofolate + Glycine + H2O <=> Tetrahydrofolate + L-Serine (R00945, EC 2.1.2.1). Catalysed by glycine hydroxymethyltransferase: glyA (AYM40_02620), glyA (AYM40_25825).
5) L-Serine <=> Pyruvate. L-Serine <=> Pyruvate + Ammonia (R00220, EC 4.3.1.17, 4.3.1.19). Catalysed by L-serine dehydratase: AYM40_19945, AYM40_25745; threonine dehydratase: AYM40_01950, AYM40_09165, AYM40_11215, AYM40_32525.

## UDP-MurNAc biosynthesis, Fru-6P => UDP-MurNAc (module M00995, complete in this genome)
1) D-Fructose 6-phosphate <=> D-Glucosamine 6-phosphate. L-Glutamine + D-Fructose 6-phosphate <=> L-Glutamate + D-Glucosamine 6-phosphate (R00768, EC 2.6.1.16). Catalysed by glutamine---fructose-6-phosphate transaminase (isomerizing): AYM40_01535, AYM40_02925, AYM40_19245.
2) D-Glucosamine 6-phosphate <=> alpha-D-Glucosamine 1-phosphate. alpha-D-Glucosamine 1-phosphate <=> D-Glucosamine 6-phosphate (R02060, EC 5.4.2.10). Catalysed by phosphoglucosamine mutase: glmM (AYM40_14425).
3) alpha-D-Glucosamine 1-phosphate <=> N-Acetyl-alpha-D-glucosamine 1-phosphate. Acetyl-CoA + alpha-D-Glucosamine 1-phosphate <=> CoA + N-Acetyl-alpha-D-glucosamine 1-phosphate (R05332, EC 2.3.1.157). Catalysed by bifunctional UDP-N-acetylglucosamine pyrophosphorylase / glucosamine-1-phosphate N-acetyltransferase: glmU (AYM40_19250).
4) N-Acetyl-alpha-D-glucosamine 1-phosphate <=> UDP-N-acetyl-alpha-D-glucosamine. UTP + N-Acetyl-alpha-D-glucosamine 1-phosphate <=> Diphosphate + UDP-N-acetyl-alpha-D-glucosamine (R00416, EC 2.7.7.23). Catalysed by bifunctional UDP-N-acetylglucosamine pyrophosphorylase / glucosamine-1-phosphate N-acetyltransferase: glmU.
5) UDP-N-acetyl-alpha-D-glucosamine <=> UDP-N-acetyl-3-(1-carboxyvinyl)-D-glucosamine. Phosphoenolpyruvate + UDP-N-acetyl-alpha-D-glucosamine <=> UDP-N-acetyl-3-(1-carboxyvinyl)-D-glucosamine + Orthophosphate (R00660, EC 2.5.1.7). Catalysed by UDP-N-acetylglucosamine 1-carboxyvinyltransferase: AYM40_18600.
6) UDP-N-acetyl-3-(1-carboxyvinyl)-D-glucosamine <=> UDP-N-acetylmuramate. UDP-N-acetylmuramate + NAD+ <=> UDP-N-acetyl-3-(1-carboxyvinyl)-D-glucosamine + NADH + H+ (R03191, EC 1.3.1.98). Catalysed by UDP-N-acetylmuramate dehydrogenase: AYM40_16690. Alternatively: UDP-N-acetylmuramate + NADP+ <=> UDP-N-acetyl-3-(1-carboxyvinyl)-D-glucosamine + NADPH + H+ (R03192, EC 1.3.1.98). Catalysed by UDP-N-acetylmuramate dehydrogenase: AYM40_16690.

## Tryptophan biosynthesis, chorismate => tryptophan (module M00023, complete in this genome)
1) Chorismate <=> Anthranilate. Chorismate + Ammonia <=> Anthranilate + Pyruvate + H2O (R00985, EC 4.1.3.27). Catalysed by anthranilate synthase component I: AYM40_18275; anthranilate synthase component II: AYM40_18280. Alternatively: Chorismate + L-Glutamine <=> Anthranilate + Pyruvate + L-Glutamate (R00986, EC 4.1.3.27). Catalysed by anthranilate synthase component I: AYM40_18275; anthranilate synthase component II: AYM40_18280.
2) Anthranilate <=> N-(5-Phospho-D-ribosyl)anthranilate. N-(5-Phospho-D-ribosyl)anthranilate + Diphosphate <=> Anthranilate + 5-Phospho-alpha-D-ribose 1-diphosphate (R01073, EC 2.4.2.18). Catalysed by anthranilate phosphoribosyltransferase: trpD (AYM40_18285).
3) N-(5-Phospho-D-ribosyl)anthranilate <=> 1-(2-Carboxyphenylamino)-1-deoxy-D-ribulose 5-phosphate (R03509, EC 5.3.1.24). Catalysed by phosphoribosylanthranilate isomerase: AYM40_22155.
4) 1-(2-Carboxyphenylamino)-1-deoxy-D-ribulose 5-phosphate <=> Indoleglycerol phosphate. 1-(2-Carboxyphenylamino)-1-deoxy-D-ribulose 5-phosphate <=> Indoleglycerol phosphate + CO2 + H2O (R03508, EC 4.1.1.48). Catalysed by indole-3-glycerol phosphate synthase: trpC (AYM40_18290).
5) Indoleglycerol phosphate <=> L-Tryptophan. L-Serine + Indoleglycerol phosphate <=> L-Tryptophan + D-Glyceraldehyde 3-phosphate + H2O (R02722, EC 4.2.1.20). Catalysed by tryptophan synthase alpha chain: AYM40_22170; tryptophan synthase beta chain: AYM40_22160.

## Ornithine biosynthesis, glutamate => ornithine (module M00028, complete in this genome)
1) L-Glutamate <=> N-Acetyl-L-glutamate. Acetyl-CoA + L-Glutamate <=> CoA + N-Acetyl-L-glutamate (R00259, EC 2.3.1.1). Catalysed by amino-acid N-acetyltransferase: AYM40_35945; glutamate N-acetyltransferase / amino-acid N-acetyltransferase: argJ (AYM40_18075); amino-acid N-acetyltransferase: AYM40_13545.
2) N-Acetyl-L-glutamate <=> N-Acetyl-L-glutamate 5-phosphate. ATP + N-Acetyl-L-glutamate <=> ADP + N-Acetyl-L-glutamate 5-phosphate (R02649, EC 2.7.2.8). Catalysed by acetylglutamate kinase: AYM40_00440.
3) N-Acetyl-L-glutamate 5-phosphate <=> N-Acetyl-L-glutamate 5-semialdehyde. N-Acetyl-L-glutamate 5-semialdehyde + Orthophosphate + NADP+ <=> N-Acetyl-L-glutamate 5-phosphate + NADPH + H+ (R03443, EC 1.2.1.38). Catalysed by N-acetyl-gamma-glutamyl-phosphate reductase: AYM40_19155.
4) N-Acetyl-L-glutamate 5-semialdehyde <=> N-Acetylornithine. N-Acetylornithine + 2-Oxoglutarate <=> N-Acetyl-L-glutamate 5-semialdehyde + L-Glutamate (R02283, EC 2.6.1.11). Catalysed by acetylornithine/N-succinyldiaminopimelate aminotransferase: argD.
5) N-Acetylornithine <=> L-Ornithine. N-Acetylornithine + H2O <=> Acetate + L-Ornithine (R00669, EC 3.5.1.16). Catalysed by acetylornithine deacetylase: AYM40_11210. Alternatively: N-Acetylornithine + L-Glutamate <=> L-Ornithine + N-Acetyl-L-glutamate (R02282, EC 2.3.1.35). Catalysed by glutamate N-acetyltransferase / amino-acid N-acetyltransferase: argJ.

## Pyrimidine degradation, uracil => beta-alanine, thymine => 3-aminoisobutanoate (module M00046, complete in this genome)
1) Uracil <=> 5,6-Dihydrouracil. 5,6-Dihydrouracil + NAD+ <=> Uracil + NADH + H+ (R00977, EC 1.3.1.1). Catalysed by dihydropyrimidine dehydrogenase (NAD+) subunit PreT: AYM40_13815; dihydropyrimidine dehydrogenase (NAD+) subunit PreA: AYM40_13810.
2) 5,6-Dihydrouracil <=> 3-Ureidopropionate. 5,6-Dihydrouracil + H2O <=> 3-Ureidopropionate (R02269, EC 3.5.2.2). Catalysed by dihydropyrimidinase: AYM40_13800.
3) 3-Ureidopropionate <=> beta-Alanine. 3-Ureidopropionate + H2O <=> beta-Alanine + CO2 + Ammonia (R00905, EC 3.5.1.6). Catalysed by beta-ureidopropionase / N-carbamoyl-L-amino-acid hydrolase: AYM40_13820.
4) New starting compound: Thymine <=> (R)-5,6-Dihydrothymine. (R)-5,6-Dihydrothymine + NAD+ <=> Thymine + NADH + H+ (R11026, EC 1.3.1.1). Catalysed by dihydropyrimidine dehydrogenase (NAD+) subunit PreT: AYM40_13815; dihydropyrimidine dehydrogenase (NAD+) subunit PreA: AYM40_13810.
5) (R)-5,6-Dihydrothymine <=> (R)-3-Ureidoisobutyrate. (R)-5,6-Dihydrothymine + H2O <=> (R)-3-Ureidoisobutyrate (R03055, EC 3.5.2.2). Catalysed by dihydropyrimidinase: AYM40_13800.
6) (R)-3-Ureidoisobutyrate <=> (R)-3-Amino-2-methylpropanoate. (R)-3-Ureidoisobutyrate + H2O <=> (R)-3-Amino-2-methylpropanoate + CO2 + Ammonia (R04666, EC 3.5.1.6). Catalysed by beta-ureidopropionase / N-carbamoyl-L-amino-acid hydrolase: AYM40_13820.

## Glyoxylate cycle (module M00012, complete in this genome)
1) Acetyl-CoA + Oxaloacetate <=> Citrate. Reaction R00351 (gltA, AYM40_16545, AYM40_21270, AYM40_22065, AYM40_23135, AYM40_32930), as in step 1 of module M00009.
2) Citrate <=> cis-Aconitate. Reaction R01325 (acnA), as in step 2 of module M00009.
3) cis-Aconitate <=> Isocitrate. Reaction R01900 (acnA), as in step 2 of module M00009.
4) Isocitrate <=> Glyoxylate. Isocitrate <=> Succinate + Glyoxylate (R00479, EC 4.1.3.1). Catalysed by isocitrate/methylisocitrate lyase: AYM40_12870, AYM40_33645.
5) Acetyl-CoA + Glyoxylate <=> (S)-Malate. (S)-Malate + CoA <=> Acetyl-CoA + H2O + Glyoxylate (R00472, EC 2.3.3.9). Catalysed by malate synthase: AYM40_10750, AYM40_12890.
6) (S)-Malate <=> Oxaloacetate. Reaction R00342 (AYM40_22075), as in step 10 of module M00009.

## Threonine biosynthesis, aspartate => homoserine => threonine (module M00018, complete in this genome)
1) L-Aspartate <=> 4-Phospho-L-aspartate. Reaction R00480 (AYM40_12990), as in step 1 of module M00016.
2) 4-Phospho-L-aspartate <=> L-Aspartate 4-semialdehyde. Reaction R02291 (AYM40_22140), as in step 2 of module M00016.
3) L-Aspartate 4-semialdehyde <=> L-Homoserine. L-Homoserine + NAD+ <=> L-Aspartate 4-semialdehyde + NADH + H+ (R01773, EC 1.1.1.3). Catalysed by homoserine dehydrogenase: AYM40_09465. Alternatively: L-Homoserine + NADP+ <=> L-Aspartate 4-semialdehyde + NADPH + H+ (R01775, EC 1.1.1.3). Catalysed by homoserine dehydrogenase: AYM40_09465.
4) L-Homoserine <=> O-Phospho-L-homoserine. ATP + L-Homoserine <=> ADP + O-Phospho-L-homoserine (R01771, EC 2.7.1.39). Catalysed by homoserine kinase type II: AYM40_22365.
5) O-Phospho-L-homoserine <=> L-Threonine. O-Phospho-L-homoserine + H2O <=> L-Threonine + Orthophosphate (R01466, EC 4.2.3.1). Catalysed by threonine synthase: AYM40_09470.

## Trehalose biosynthesis, D-glucose-1P => trehalose (module M00565, complete in this genome)
1) D-Glucose 1-phosphate <=> ADP-glucose. ATP + D-Glucose 1-phosphate <=> Diphosphate + ADP-glucose (R00948, EC 2.7.7.27). Catalysed by glucose-1-phosphate adenylyltransferase: glgC (AYM40_06345).
2) ADP-glucose <=> Amylose. ADP-glucose + Amylose <=> ADP + Amylose (R02421, EC 2.4.1.21). Catalysed by starch synthase: AYM40_06340.
3) Amylose <=> Starch (R02110, EC 2.4.1.18). Catalysed by 1,4-alpha-glucan branching enzyme: AYM40_22265.
4) Starch <=> Maltodextrin. Starch + n H2O <=> (n+1) Maltodextrin (R11261, EC 3.2.1.68). Catalysed by isoamylase: AYM40_22260, AYM40_27035.
5) Maltodextrin <=> 1-alpha-D-[(1->4)-alpha-D-Glucosyl](n-1)-alpha-D-glucopyranoside (R01824, EC 5.4.99.15). Catalysed by (1->4)-alpha-D-glucan 1-alpha-D-glucosylmutase: AYM40_22245.
6) 1-alpha-D-[(1->4)-alpha-D-Glucosyl](n-1)-alpha-D-glucopyranoside <=> alpha,alpha-Trehalose. 1-alpha-D-[(1->4)-alpha-D-Glucosyl](n-1)-alpha-D-glucopyranoside + H2O <=> alpha,alpha-Trehalose + Maltodextrin (R11256, EC 3.2.1.141). Catalysed by maltooligosyltrehalose trehalohydrolase: AYM40_22255.

## Pyrimidine deoxyribonucleotide biosynthesis, UDP => dTTP (module M00938, complete in this genome)
1) UDP <=> dUDP. Reaction R02018 (AYM40_17870, AYM40_24735, AYM40_17865), as in step 7 of module M00053.
2) dUDP <=> dUTP. Reaction R02331 (AYM40_13190), as in step 8 of module M00053.
3) dUTP <=> dUMP. dUTP + H2O <=> dUMP + Diphosphate (R02100, EC 3.6.1.23). Catalysed by dUTP diphosphatase: AYM40_16400.
4) dUMP <=> dTMP. dUMP + 5,10-Methylenetetrahydrofolate <=> Dihydrofolate + dTMP (R02101, EC 2.1.1.45). Catalysed by thymidylate synthase: thyA (AYM40_14895).
5) dTMP <=> dTDP. ATP + dTMP <=> ADP + dTDP (R02094, EC 2.7.4.9). Catalysed by dTMP kinase: tmk (AYM40_10925).
6) dTDP <=> dTTP. ATP + dTDP <=> ADP + dTTP (R02093, EC 2.7.4.6). Catalysed by nucleoside-diphosphate kinase: AYM40_13190.

## Adenine ribonucleotide degradation, AMP => Urate (module M00958, complete in this genome)
1) AMP <=> IMP. Reaction R00181. No gene is listed for this step.
2) IMP <=> Inosine. IMP + H2O <=> Inosine + Orthophosphate (R01126, EC 3.1.3.5). Catalysed by 5'-nucleotidase: AYM40_01945; 5'/3'-nucleotidase: AYM40_11385.
3) From the substrate of step 1: AMP <=> Adenosine. AMP + H2O <=> Adenosine + Orthophosphate (R00183, EC 3.1.3.5). Catalysed by 5'-nucleotidase: AYM40_01945; 5'/3'-nucleotidase: AYM40_11385.
4) Adenosine <=> Inosine. Adenosine + H2O <=> Inosine + Ammonia (R01560, EC 3.5.4.4). Catalysed by purine-nucleoside/S-methyl-5'-thioadenosine phosphorylase / adenosine deaminase: AYM40_11345.
5) Inosine <=> Hypoxanthine. Inosine + Orthophosphate <=> Hypoxanthine + alpha-D-Ribose 1-phosphate (R01863, EC 2.4.2.1). Catalysed by purine-nucleoside/S-methyl-5'-thioadenosine phosphorylase / adenosine deaminase: AYM40_11345; purine/pyrimidine-nucleoside phosphorylase: AYM40_33580.
6) Hypoxanthine <=> Xanthine. Hypoxanthine + NAD+ + H2O <=> Xanthine + NADH + H+ (R01768, EC 1.17.1.4). Catalysed by xanthine dehydrogenase small subunit: AYM40_02750, AYM40_15310; xanthine dehydrogenase large subunit: AYM40_02755, AYM40_15315.
7) Xanthine <=> Urate. Xanthine + NAD+ + H2O <=> Urate + NADH + H+ (R02103, EC 1.17.1.4). Catalysed by xanthine dehydrogenase small subunit: AYM40_02750, AYM40_15310; xanthine dehydrogenase large subunit: AYM40_02755, AYM40_15315.

## Guanine ribonucleotide biosynthesis, IMP => GDP,GTP (module M00050, complete in this genome)
1) IMP <=> Xanthosine 5'-phosphate. IMP + NAD+ + H2O <=> Xanthosine 5'-phosphate + NADH + H+ (R01130, EC 1.1.1.205). Catalysed by IMP dehydrogenase: AYM40_12600, AYM40_26255.
2) Xanthosine 5'-phosphate <=> GMP. ATP + Xanthosine 5'-phosphate + Ammonia <=> AMP + Diphosphate + GMP (R01230, EC 6.3.5.2). Catalysed by GMP synthase (glutamine-hydrolysing): guaA (AYM40_12585), AYM40_20210. Alternatively: ATP + Xanthosine 5'-phosphate + L-Glutamine + H2O <=> AMP + Diphosphate + GMP + L-Glutamate (R01231, EC 6.3.5.2). Catalysed by GMP synthase (glutamine-hydrolysing): guaA, AYM40_20210.
3) GMP <=> GDP. ATP + GMP <=> ADP + GDP (R00332, EC 2.7.4.8). Catalysed by guanylate kinase: AYM40_15510.
4) GDP <=> GTP. ATP + GDP <=> ADP + GTP (R00330, EC 2.7.4.6). Catalysed by nucleoside-diphosphate kinase: AYM40_13190.

## Pyrimidine ribonucleotide biosynthesis, UMP => UDP/UTP,CDP/CTP (module M00052, complete in this genome)
1) UMP <=> UDP. ATP + UMP <=> ADP + UDP (R00158, EC 2.7.4.22). Catalysed by uridylate kinase: AYM40_12710.
2) UDP <=> UTP. ATP + UDP <=> ADP + UTP (R00156, EC 2.7.4.6). Catalysed by nucleoside-diphosphate kinase: AYM40_13190.
3) UTP <=> CTP. ATP + UTP + Ammonia <=> ADP + Orthophosphate + CTP (R00571, EC 6.3.4.2). Catalysed by CTP synthase: pyrG (AYM40_13280). Alternatively: ATP + UTP + L-Glutamine + H2O <=> ADP + Orthophosphate + CTP + L-Glutamate (R00573, EC 6.3.4.2). Catalysed by CTP synthase: pyrG.
4) CTP <=> CDP. ATP + CDP <=> ADP + CTP (R00570, EC 2.7.4.6). Catalysed by nucleoside-diphosphate kinase: AYM40_13190.

## ADP-LDmanHep biosynthesis, sedoheptulose-7P => ADP-LDmanHep (module M00064, complete in this genome)
1) Sedoheptulose 7-phosphate <=> D-glycero-beta-D-manno-Heptose 7-phosphate (R05645, EC 5.3.1.28). Catalysed by D-sedoheptulose 7-phosphate isomerase: AYM40_00735, AYM40_03125, AYM40_03405, AYM40_09545.
2) D-glycero-beta-D-manno-Heptose 7-phosphate <=> D-glycero-beta-D-manno-Heptose 1,7-bisphosphate. ATP + D-glycero-beta-D-manno-Heptose 7-phosphate <=> ADP + D-glycero-beta-D-manno-Heptose 1,7-bisphosphate (R05646, EC 2.7.1.167). Catalysed by D-glycero-beta-D-manno-heptose-7-phosphate kinase: AYM40_15105.
3) D-glycero-beta-D-manno-Heptose 1,7-bisphosphate <=> D-glycero-beta-D-manno-Heptose 1-phosphate. D-glycero-beta-D-manno-Heptose 1,7-bisphosphate + H2O <=> D-glycero-beta-D-manno-Heptose 1-phosphate + Orthophosphate (R05647, EC 3.1.3.82). Catalysed by D-glycero-D-manno-heptose 1,7-bisphosphate phosphatase: AYM40_02150, AYM40_03135.
4) D-glycero-beta-D-manno-Heptose 1-phosphate <=> ADP-D-glycero-beta-D-manno-heptose. ATP + D-glycero-beta-D-manno-Heptose 1-phosphate <=> Diphosphate + ADP-D-glycero-beta-D-manno-heptose (R05644, EC 2.7.7.70). Catalysed by D-glycero-beta-D-manno-heptose 1-phosphate adenylyltransferase: AYM40_01140.
5) ADP-D-glycero-beta-D-manno-heptose <=> ADP-L-glycero-beta-D-manno-heptose (R05176, EC 5.1.3.20). Catalysed by ADP-L-glycero-D-manno-heptose 6-epimerase: AYM40_15100.

## Tyrosine degradation, tyrosine => homogentisate (module M00044, complete in this genome)
1) L-Tyrosine <=> 3-(4-Hydroxyphenyl)pyruvate. L-Tyrosine + 2-Oxoglutarate <=> 3-(4-Hydroxyphenyl)pyruvate + L-Glutamate (R00734, EC 2.6.1.57, 2.6.1.9). Catalysed by histidinol-phosphate aminotransferase: AYM40_01645, AYM40_15150, AYM40_18585; aromatic-amino-acid transaminase: AYM40_05460, AYM40_27240.
2) 3-(4-Hydroxyphenyl)pyruvate <=> Homogentisate. 3-(4-Hydroxyphenyl)pyruvate + Oxygen <=> Homogentisate + CO2 (R02521, EC 1.13.11.27). Catalysed by 4-hydroxyphenylpyruvate dioxygenase: AYM40_19115, AYM40_33680.
3) Homogentisate <=> 4-Maleylacetoacetate. Homogentisate + Oxygen <=> 4-Maleylacetoacetate (R02519, EC 1.13.11.5). Catalysed by homogentisate 1,2-dioxygenase: AYM40_02690, AYM40_11890, AYM40_12010.
4) 4-Maleylacetoacetate <=> 4-Fumarylacetoacetate (R03181, EC 5.2.1.2). Catalysed by maleylacetoacetate isomerase: AYM40_01595, AYM40_11945, AYM40_33105, AYM40_33130.
5) 4-Fumarylacetoacetate <=> Acetoacetate + Fumarate. Acetoacetate + Fumarate <=> 4-Fumarylacetoacetate + H2O (R01364, EC 3.7.1.2). Catalysed by fumarylacetoacetase: AYM40_02695, AYM40_26185, AYM40_27705; fumarylacetoacetate (FAA) hydrolase: AYM40_01115.

## Histidine degradation, histidine => N-formiminoglutamate => glutamate (module M00045, complete in this genome)
1) L-Histidine <=> Urocanate. L-Histidine <=> Urocanate + Ammonia (R01168, EC 4.3.1.3). Catalysed by histidine ammonia-lyase: AYM40_06275, AYM40_15380, AYM40_24315.
2) Urocanate <=> 4-Imidazolone-5-propanoate. 4-Imidazolone-5-propanoate <=> Urocanate + H2O (R02914, EC 4.2.1.49). Catalysed by urocanate hydratase: AYM40_06285.
3) 4-Imidazolone-5-propanoate <=> N-Formimino-L-glutamate. 4-Imidazolone-5-propanoate + H2O <=> N-Formimino-L-glutamate (R02288, EC 3.5.2.7). Catalysed by imidazolonepropionase: AYM40_06295.
4) N-Formimino-L-glutamate <=> N-Formyl-L-glutamate. N-Formimino-L-glutamate + H2O <=> N-Formyl-L-glutamate + Ammonia (R02286, EC 3.5.3.13). Catalysed by formimidoylglutamate deiminase: AYM40_06300.
5) N-Formyl-L-glutamate <=> L-Glutamate. N-Formyl-L-glutamate + H2O <=> Formate + L-Glutamate (R00525, EC 3.5.1.68). Catalysed by N-formylglutamate deformylase: AYM40_06305.

## Pantothenate biosynthesis, valine/L-aspartate => pantothenate (module M00119, complete in this genome)
1) L-Valine <=> 3-Methyl-2-oxobutanoic acid. Reaction R01214 (AYM40_17055), as in step 5 of module M00019.
2) 3-Methyl-2-oxobutanoic acid <=> 2-Dehydropantoate. 5,10-Methylenetetrahydrofolate + 3-Methyl-2-oxobutanoic acid + H2O <=> Tetrahydrofolate + 2-Dehydropantoate (R01226, EC 2.1.2.11). Catalysed by 3-methyl-2-oxobutanoate hydroxymethyltransferase: panB (AYM40_02480).
3) 2-Dehydropantoate <=> (R)-Pantoate. (R)-Pantoate + NADP+ <=> 2-Dehydropantoate + NADPH + H+ (R02472, EC 1.1.1.169). Catalysed by 2-dehydropantoate 2-reductase: AYM40_27230, AYM40_31680, AYM40_32070, AYM40_32260.
4) New starting compound: L-Aspartate <=> beta-Alanine. L-Aspartate <=> beta-Alanine + CO2 (R00489, EC 4.1.1.11, 4.1.1.15). Catalysed by aspartate 1-decarboxylase: AYM40_03820; glutamate decarboxylase: AYM40_28415.
5) (R)-Pantoate + beta-Alanine <=> Pantothenate. ATP + (R)-Pantoate + beta-Alanine <=> AMP + Diphosphate + Pantothenate (R02473, EC 6.3.2.1). Catalysed by pantoate--beta-alanine ligase: AYM40_03825.

## Coenzyme A biosynthesis, pantothenate => CoA (module M00120, complete in this genome)
1) Pantothenate <=> D-4'-Phosphopantothenate. ATP + Pantothenate <=> ADP + D-4'-Phosphopantothenate (R03018, EC 2.7.1.33). Catalysed by type III pantothenate kinase: AYM40_01150.
2) D-4'-Phosphopantothenate <=> (R)-4'-Phosphopantothenoyl-L-cysteine. CTP + D-4'-Phosphopantothenate + L-Cysteine <=> CMP + Diphosphate + (R)-4'-Phosphopantothenoyl-L-cysteine (R04231, EC 6.3.2.5). Catalysed by phosphopantothenoylcysteine decarboxylase / phosphopantothenate---cysteine ligase: AYM40_16390.
3) (R)-4'-Phosphopantothenoyl-L-cysteine <=> Pantetheine 4'-phosphate. (R)-4'-Phosphopantothenoyl-L-cysteine <=> Pantetheine 4'-phosphate + CO2 (R03269, EC 4.1.1.36). Catalysed by phosphopantothenoylcysteine decarboxylase / phosphopantothenate---cysteine ligase: AYM40_16390.
4) Pantetheine 4'-phosphate <=> Dephospho-CoA. ATP + Pantetheine 4'-phosphate <=> Diphosphate + Dephospho-CoA (R03035, EC 2.7.7.3). Catalysed by pantetheine-phosphate adenylyltransferase: AYM40_01610.
5) Dephospho-CoA <=> CoA. ATP + Dephospho-CoA <=> ADP + CoA (R00130, EC 2.7.1.24). Catalysed by dephospho-CoA kinase: AYM40_18055.

## Biotin biosynthesis, pimeloyl-ACP/CoA => biotin (module M00123, complete in this genome)
1) Pimeloyl-[acyl-carrier protein] <=> 8-Amino-7-oxononanoate. Pimeloyl-[acyl-carrier protein] + L-Alanine <=> 8-Amino-7-oxononanoate + Acyl-carrier protein + CO2 (R10124, EC 2.3.1.47). Catalysed by 8-amino-7-oxononanoate synthase: AYM40_00990, AYM40_25115.
2) New starting compound: Pimeloyl-CoA <=> 8-Amino-7-oxononanoate. Pimeloyl-CoA + L-Alanine <=> 8-Amino-7-oxononanoate + CoA + CO2 (R03210, EC 2.3.1.47). Catalysed by 8-amino-7-oxononanoate synthase: AYM40_00990, AYM40_25115.
3) 8-Amino-7-oxononanoate <=> 7,8-Diaminononanoate. S-Adenosyl-L-methionine + 8-Amino-7-oxononanoate <=> S-Adenosyl-4-methylthio-2-oxobutanoate + 7,8-Diaminononanoate (R03231, EC 2.6.1.62). Catalysed by adenosylmethionine---8-amino-7-oxononanoate aminotransferase: AYM40_00995.
4) 7,8-Diaminononanoate <=> Dethiobiotin. ATP + 7,8-Diaminononanoate + CO2 <=> ADP + Orthophosphate + Dethiobiotin (R03182, EC 6.3.3.3). Catalysed by dethiobiotin synthetase: AYM40_00985.
5) Dethiobiotin <=> Biotin. Dethiobiotin + Sulfur donor + 2 S-Adenosyl-L-methionine + 2 e- + 2 H+ <=> Biotin + 2 L-Methionine + 2 5'-Deoxyadenosine (R01078, EC 2.8.1.6). Catalysed by biotin synthase: AYM40_00980.

## Homoprotocatechuate degradation, homoprotocatechuate => 2-oxohept-3-enedioate (module M00533, complete in this genome)
1) 3,4-Dihydroxyphenylacetate <=> 2-Hydroxy-5-carboxymethylmuconate semialdehyde. 3,4-Dihydroxyphenylacetate + Oxygen <=> 2-Hydroxy-5-carboxymethylmuconate semialdehyde (R03303, EC 1.13.11.15). Catalysed by 3,4-dihydroxyphenylacetate 2,3-dioxygenase: AYM40_23780.
2) 2-Hydroxy-5-carboxymethylmuconate semialdehyde <=> 5-Carboxymethyl-2-hydroxymuconate. 2-Hydroxy-5-carboxymethylmuconate semialdehyde + NAD+ + H2O <=> 5-Carboxymethyl-2-hydroxymuconate + NADH + H+ (R04418, EC 1.2.1.60). Catalysed by 5-carboxymethyl-2-hydroxymuconic-semialdehyde dehydrogenase: AYM40_23785.
3) 5-Carboxymethyl-2-hydroxymuconate <=> 5-Carboxy-2-oxohept-3-enedioate (R04379, EC 5.3.3.10). Catalysed by 5-carboxymethyl-2-hydroxymuconate isomerase: AYM40_23775.
4) 5-Carboxy-2-oxohept-3-enedioate <=> 2-Hydroxyhepta-2,4-dienedioate. 5-Carboxy-2-oxohept-3-enedioate <=> 2-Hydroxyhepta-2,4-dienedioate + CO2 (R04380, EC 4.1.1.68). Catalysed by 5-oxopent-3-ene-1,2,5-tricarboxylate decarboxylase / 2-hydroxyhepta-2,4-diene-1,7-dioate isomerase: AYM40_23790, AYM40_23795.
5) 2-Hydroxyhepta-2,4-dienedioate <=> 2-Oxohept-3-enedioate. 2-Oxohept-3-enedioate <=> 2-Hydroxyhepta-2,4-dienedioate (R04134, EC 5.3.3.-). Catalysed by 5-oxopent-3-ene-1,2,5-tricarboxylate decarboxylase / 2-hydroxyhepta-2,4-diene-1,7-dioate isomerase: AYM40_23790, AYM40_23795.

## Galactonate degradation, De Ley-Doudoroff pathway, galactonate => glycerate-3P (module M00552, complete in this genome)
1) D-Galactonate <=> 2-Dehydro-3-deoxy-D-galactonate. D-Galactonate <=> 2-Dehydro-3-deoxy-D-galactonate + H2O (R03033, EC 4.2.1.6). Catalysed by galactonate dehydratase: AYM40_10710, AYM40_17255.
2) 2-Dehydro-3-deoxy-D-galactonate <=> 2-Dehydro-3-deoxy-6-phospho-D-galactonate. ATP + 2-Dehydro-3-deoxy-D-galactonate <=> ADP + 2-Dehydro-3-deoxy-6-phospho-D-galactonate (R03387, EC 2.7.1.58). Catalysed by 2-dehydro-3-deoxygalactonokinase: AYM40_17765.
3) 2-Dehydro-3-deoxy-6-phospho-D-galactonate <=> D-Glyceraldehyde 3-phosphate. 2-Dehydro-3-deoxy-6-phospho-D-galactonate <=> Pyruvate + D-Glyceraldehyde 3-phosphate (R01064, EC 4.1.2.21). Catalysed by 2-dehydro-3-deoxyphosphogalactonate aldolase: AYM40_17760.
4) D-Glyceraldehyde 3-phosphate <=> 3-Phospho-D-glyceroyl phosphate. Reaction R01061 (gapA), as in step 6 of module M00001.
5) 3-Phospho-D-glyceroyl phosphate <=> 3-Phospho-D-glycerate. Reaction R01512 (AYM40_17040), as in step 7 of module M00001.

## Glycogen biosynthesis, glucose-1P => glycogen/starch (module M00854, complete in this genome)
1) D-Glucose 1-phosphate <=> UDP-glucose. UTP + D-Glucose 1-phosphate <=> Diphosphate + UDP-glucose (R00289, EC 2.7.7.9). Catalysed by UTP--glucose-1-phosphate uridylyltransferase: AYM40_10760, AYM40_14130.
2) UDP-glucose <=> Amylose. UDP-glucose + Amylose <=> UDP + Amylose (R00292, EC 2.4.1.11). Catalysed by glycogen synthase: AYM40_03445.
3) From the substrate of step 1: D-Glucose 1-phosphate <=> ADP-glucose. Reaction R00948 (glgC), as in step 1 of module M00565.
4) ADP-glucose <=> Amylose. Reaction R02421 (AYM40_06340), as in step 2 of module M00565.
5) Amylose <=> Starch. Reaction R02110 (AYM40_22265), as in step 3 of module M00565.

## Arginine succinyltransferase pathway, arginine => glutamate (module M00879, complete in this genome)
1) L-Arginine <=> N2-Succinyl-L-arginine. Succinyl-CoA + L-Arginine <=> CoA + N2-Succinyl-L-arginine (R00832, EC 2.3.1.109). Catalysed by arginine N-succinyltransferase: AYM40_06395, AYM40_06400.
2) N2-Succinyl-L-arginine <=> N2-Succinyl-L-ornithine. N2-Succinyl-L-arginine + 2 H2O <=> N2-Succinyl-L-ornithine + CO2 + 2 Ammonia (R04189, EC 3.5.3.23). Catalysed by succinylarginine dihydrolase: AYM40_06410.
3) N2-Succinyl-L-ornithine <=> N-Succinyl-L-glutamate 5-semialdehyde. N2-Succinyl-L-ornithine + 2-Oxoglutarate <=> N-Succinyl-L-glutamate 5-semialdehyde + L-Glutamate (R04217, EC 2.6.1.81). Catalysed by succinylornithine aminotransferase: AYM40_06390.
4) N-Succinyl-L-glutamate 5-semialdehyde <=> N-Succinyl-L-glutamate. N-Succinyl-L-glutamate 5-semialdehyde + NAD+ + H2O <=> N-Succinyl-L-glutamate + NADH + H+ (R05049, EC 1.2.1.71). Catalysed by succinylglutamic semialdehyde dehydrogenase: astD (AYM40_06405).
5) N-Succinyl-L-glutamate <=> L-Glutamate. N-Succinyl-L-glutamate + H2O <=> L-Glutamate + Succinate (R00411, EC 3.5.1.96). Catalysed by succinylglutamate desuccinylase: AYM40_06415.

## Molybdenum cofactor biosynthesis, GTP => molybdenum cofactor (module M00880, complete in this genome)
1) GTP <=> (8S)-3',8-Cyclo-7,8-dihydroguanosine 5'-triphosphate. GTP + S-Adenosyl-L-methionine + Reduced acceptor <=> (8S)-3',8-Cyclo-7,8-dihydroguanosine 5'-triphosphate + 5'-Deoxyadenosine + L-Methionine + Acceptor (R09394, EC 4.1.99.22). Catalysed by GTP 3',8-cyclase: AYM40_14760.
2) (8S)-3',8-Cyclo-7,8-dihydroguanosine 5'-triphosphate <=> Precursor Z. (8S)-3',8-Cyclo-7,8-dihydroguanosine 5'-triphosphate + H2O <=> Precursor Z + Diphosphate (R11372, EC 4.6.1.17). Catalysed by cyclic pyranopterin monophosphate synthase: moaC (AYM40_17090).
3) Precursor Z <=> Molybdopterin. Precursor Z + 2 Thiocarboxy-[sulfur-carrier protein] <=> Molybdopterin + 2 Sulfur-carrier protein (R09395, EC 2.8.1.12). Catalysed by molybdopterin synthase catalytic subunit: AYM40_11500.
4) Molybdopterin <=> Adenylated molybdopterin. ATP + Molybdopterin <=> Diphosphate + Adenylated molybdopterin (R09726, EC 2.7.7.75). Catalysed by molybdopterin adenylyltransferase: AYM40_14960.
5) Adenylated molybdopterin <=> Molybdoenzyme molybdenum cofactor. Adenylated molybdopterin + Molybdate <=> Molybdoenzyme molybdenum cofactor + AMP + H2O (R09735, EC 2.10.1.1). Catalysed by molybdopterin molybdotransferase: AYM40_11510, AYM40_14770.

## GDP-D-Rha4N biosynthesis, Fru-6P => GDP-D-Rha4N (module M01006, complete in this genome)
1) D-Fructose 6-phosphate <=> D-Mannose 6-phosphate. D-Mannose 6-phosphate <=> D-Fructose 6-phosphate (R00772, EC 5.3.1.8). Catalysed by mannose-1-phosphate guanylyltransferase / mannose-6-phosphate isomerase: cpsB (AYM40_02950), cpsB (AYM40_10855), cpsB (AYM40_25180), AYM40_25595.
2) D-Mannose 6-phosphate <=> D-Mannose 1-phosphate (R01818, EC 5.4.2.8). Catalysed by phosphomannomutase / phosphoglucomutase: AYM40_03500.
3) D-Mannose 1-phosphate <=> GDP-mannose. GTP + D-Mannose 1-phosphate <=> Diphosphate + GDP-mannose (R00885, EC 2.7.7.13). Catalysed by mannose-1-phosphate guanylyltransferase / mannose-6-phosphate isomerase: cpsB, AYM40_25595.
4) GDP-mannose <=> GDP-4-dehydro-6-deoxy-D-mannose. GDP-mannose <=> GDP-4-dehydro-6-deoxy-D-mannose + H2O (R00888, EC 4.2.1.47). Catalysed by GDPmannose 4,6-dehydratase: AYM40_02970, AYM40_10795.
